Result_P_putida_iJP962 (ankueken/SCC): Reactions with no subsystem (part 2 of 4)
Organism: an organism or community that the file does not name
877 reactions and 783 genes.

216. D-Fructose 1-phosphate D-glyceraldehyde-3-phosphate-lyase
   D-Fructose 1-phosphate => D-Glyceraldehyde + Dihydroxyacetone phosphate
   Genes: PP4960

217. Pyridine-2,3-dicarboxylate + 2 H2O + Orthophosphate >=<Iminoaspartate + Glycerone phosphate (R)
   Iminoaspartate + Dihydroxyacetone phosphate => 2 H2O + Pyridine-2,3-dicarboxylate + Orthophosphate + H+
   Genes: PP1231

218. Nicotinate-nucleotide:pyrophosphate phosphoribosyltransferase(carboxylating) (R)
   5-Phospho-alpha-D-ribose 1-diphosphate + Pyridine-2,3-dicarboxylate + 2 H+ => Nicotinate D-ribonucleotide + Pyrophosphate + CO2
   Genes: PP0787

219. ATP:nicotinamide-nucleotide adenylyltransferase
   Nicotinate D-ribonucleotide + H+ + ATP => Pyrophosphate + Deamino-NAD+
   Genes: PP4810

220. ATP:nicotinamide-nucleotide adenylyltransferase
   Pyrophosphate + Deamino-NAD+ => Nicotinate D-ribonucleotide + H+ + ATP
   Genes: PP4810

221. NADS1
   NH4+ + Deamino-NAD+ + ATP => Pyrophosphate + AMP + H+ + NAD+
   Genes: PP4869

222. Glycerol:NAD+ oxidoreductase
   D-Glyceraldehyde + H+ + NADH => Glycerol + NAD+
   Genes: PP5278 or PP2589 or PP2680 or PP5258 or PP3463 or PP0545 or PP2694 or PP3357

223. Glycerol:NAD+ oxidoreductase
   Glycerol + NAD+ => D-Glyceraldehyde + H+ + NADH
   Genes: PP5278 or PP2589 or PP2680 or PP5258 or PP3463 or PP0545 or PP2694 or PP3357

224. D-Glyceraldehyde:NAD+ oxidoreductase
   H2O + D-Glyceraldehyde + NAD+ => D-Glycerate + 2 H+ + NADH
   Genes: PP5278 or PP2589 or PP2680 or PP5258 or PP3463 or PP0545 or PP2694 or PP3357

225. ATP:(R)-glycerate 3-phosphotransferase
   D-Glycerate + ATP => ADP + 3-Phospho-D-glycerate + H+
   Genes: PP3178

226. 2-Phospho-D-glycerate 2,3-phosphomutase
   3-Phospho-D-glycerate => 2-Phospho-D-glycerate
   Genes: PP5056

227. 2-Phospho-D-glycerate 2,3-phosphomutase
   2-Phospho-D-glycerate => 3-Phospho-D-glycerate
   Genes: PP5056

228. 3-Phospho-D-glycerate:NAD+ 2-oxidoreductase
   3-Phospho-D-glycerate + NAD+ => H+ + 3-Phosphonooxypyruvate + NADH
   Genes: PP5155

229. 3-Phospho-D-glycerate:NAD+ 2-oxidoreductase
   H+ + 3-Phosphonooxypyruvate + NADH => 3-Phospho-D-glycerate + NAD+
   Genes: PP5155

230. 2-Phospho-D-glucerate hydro-lyase
   2-Phospho-D-glycerate => H2O + Phosphoenolpyruvate
   Genes: PP1612

231. Phosphoenolpyruvate:3-phosphoshikimate5-O-(1-carboxyvinyl)-transferase
   Shikimate 3-phosphate + Phosphoenolpyruvate => 5-O-(1-Carboxyvinyl)-3-phosphoshikimate + Orthophosphate
   Genes: PP1770

232. Phosphoenolpyruvate:3-phosphoshikimate5-O-(1-carboxyvinyl)-transferase
   5-O-(1-Carboxyvinyl)-3-phosphoshikimate + Orthophosphate => Shikimate 3-phosphate + Phosphoenolpyruvate
   Genes: PP1770

233. Phosphoenolpyruvate:UDP-N-acetyl-D-glucosamine1-carboxyvinyl-transferase
   UDP-N-acetyl-D-glucosamine + Phosphoenolpyruvate => Orthophosphate + UDP-N-acetyl-3-(1-carboxyvinyl)-D-glucosamine
   Genes: PP0964

234. Phosphoenolpyruvate:UDP-N-acetyl-D-glucosamine1-carboxyvinyl-transferase
   Orthophosphate + UDP-N-acetyl-3-(1-carboxyvinyl)-D-glucosamine => UDP-N-acetyl-D-glucosamine + Phosphoenolpyruvate
   Genes: PP0964

235. Undecaprenyl-diphospho-N-acetylmuramoyl-L-alanyl-D-glutamyl-meso-2,6-diaminopimeloyl-D-alanyl-D-alanine +UDP-N-acetyl-D-glucosamine >=< Undecaprenyl-diphospho-N-acetylmuramoyl-(N-acetylglucosamine)-L-alanyl-D-glutamyl-meso-2,6-diaminopimeloyl-D-alany
   Undecaprenyl-diphospho-N-acetylmuramoyl-L-alanyl-D-glutamyl-meso-2,6-diaminopimeloyl-D-alanyl-D-alanine + UDP-N-acetyl-D-glucosamine => UDP + Undecaprenyl-diphospho-N-acetylmuramoyl-(N-acetylglucosamine)-L-alanyl-D-glutamyl-meso-2,6-diaminopimeloyl-D-alanyl-D-alanine + H+
   Genes: PP1337

236. PPTGS
   Undecaprenyl-diphospho-N-acetylmuramoyl-(N-acetylglucosamine)-L-alanyl-D-glutamyl-meso-2,6-diaminopimeloyl-D-alanyl-D-alanine => Undecaprenyl diphosphate + Peptidoglycan subunit of Escherichia coli + H+

237. acyl-[acyl-carrier-protein]-UDP-N-acetylglucosamine O-acyltransferase
   UDP-N-acetyl-D-glucosamine + (R)-3-Hydroxydecanoyl-[acyl-carrier protein] => UDP-3-O-(3OH-C10:0)-N-acetylglucosamine + acyl carrier protein
   Genes: PP1603

238. MCOATA
   Malonyl-CoA + acyl carrier protein => Malonyl-[acyl-carrier protein] + CoA
   Genes: PP1913

239. MCOATA
   Malonyl-[acyl-carrier protein] + CoA => Malonyl-CoA + acyl carrier protein
   Genes: PP1913

240. Acetyl-CoA:carbon-dioxide ligase (ADP-forming)
   ADP + Orthophosphate + Malonyl-CoA + H+ => HCO3 + Acetyl-CoA + ATP
   Genes: PP1996 and PP1607 and PP0558 and PP0559

241. Hexanoyl-CoA:acetyl-CoA C-acyltransferase
   Acetyl-CoA + Hexanoyl-CoA => 3-Oxooctanoyl-CoA + CoA
   Genes: PP2137 or PP3280

242. Hexanoyl-CoA:acetyl-CoA C-acyltransferase
   3-Oxooctanoyl-CoA + CoA => Acetyl-CoA + Hexanoyl-CoA
   Genes: PP2137 or PP3280

243. Acetyl-CoA:acetyl-CoA C-acetyltransferase
   Butanoyl-CoA + Acetyl-CoA => 3-Oxohexanoyl-CoA + CoA
   Genes: PP2137 or PP3280

244. Acetyl-CoA:acetyl-CoA C-acetyltransferase
   3-Oxohexanoyl-CoA + CoA => Butanoyl-CoA + Acetyl-CoA
   Genes: PP2137 or PP3280

245. Acetyl-CoA:carbon-dioxide ligase (ADP-forming)
   HCO3 + Acetyl-CoA + ATP => ADP + Orthophosphate + Malonyl-CoA + H+
   Genes: PP1996 and PP1607 and PP0558 and PP0559

246. Propanoyl-CoA:acetyl-CoA C-acyltransferase
   Propanoyl-CoA + Acetyl-CoA => CoA + 2-Methylacetoacetyl-CoA
   Genes: PP2137 or PP3280

247. Propanoyl-CoA:acetyl-CoA C-acyltransferase
   CoA + 2-Methylacetoacetyl-CoA => Propanoyl-CoA + Acetyl-CoA
   Genes: PP2137 or PP3280

248. Homoserine O-acetyltransferase
   Acetyl-CoA + L-Homoserine => O-Acetyl-L-homoserine + CoA
   Genes: PP5097

249. Homoserine O-acetyltransferase
   O-Acetyl-L-homoserine + CoA => Acetyl-CoA + L-Homoserine
   Genes: PP5097

250. Lauroyl-CoA:acetyl-CoA C-acyltransferase
   Acetyl-CoA + Lauroyl-CoA => 3-Oxotetradecanoyl-CoA + CoA
   Genes: PP2137 or PP3280

251. (S)-3-Hydroxytetradecanoyl-CoA:NAD+ oxidoreductase
   3-Oxotetradecanoyl-CoA + H+ + NADH => (S)-3-Hydroxytetradecanoyl-CoA + NAD+
   Genes: PP2136 or PP2047 or PP0302 or PP2214

252. (S)-3-Hydroxytetradecanoyl-CoA:NAD+ oxidoreductase
   (S)-3-Hydroxytetradecanoyl-CoA + NAD+ => 3-Oxotetradecanoyl-CoA + H+ + NADH
   Genes: PP2136 or PP2047 or PP0302 or PP2214

253. Lauroyl-CoA:acetyl-CoA C-acyltransferase
   3-Oxotetradecanoyl-CoA + CoA => Acetyl-CoA + Lauroyl-CoA
   Genes: PP2137 or PP3280

254. Acetyl-CoA:acetyl-CoA C-acetyltransferase
   2 Acetyl-CoA => Acetoacetyl-CoA + CoA
   Genes: PP2051 or PP2215 or PP3754 or PP4636 or PP0582 or PP2137 or PP3280

255. (S)-3-Hydroxybutanoyl-CoA:NAD+ oxidoreductase
   Acetoacetyl-CoA + H+ + NADH => (S)-3-Hydroxybutanoyl-CoA + NAD+
   Genes: PP2136 or PP2047 or PP0302 or PP2214

256. (S)-3-Hydroxybutanoyl-CoA:NAD+ oxidoreductase
   (S)-3-Hydroxybutanoyl-CoA + NAD+ => Acetoacetyl-CoA + H+ + NADH
   Genes: PP2136 or PP2047 or PP0302 or PP2214

257. Succinyl-CoA:3-oxo-acid CoA-transferase
   Acetoacetyl-CoA + Succinate => Succinyl-CoA + Acetoacetate
   Genes: PP3123 and PP3122

258. Succinyl-CoA:3-oxoadipate CoA-transferase
   Succinyl-CoA + 3-Oxoadipate => 3-Oxoadipyl-CoA + Succinate
   Genes: (PP3951 and PP3952) or (PP3122 and PP3123)

259. Succinyl-CoA:3-oxoadipate CoA-transferase
   3-Oxoadipyl-CoA + Succinate => Succinyl-CoA + 3-Oxoadipate
   Genes: (PP3951 and PP3952) or (PP3122 and PP3123)

260. Succinyl-CoA:3-oxo-acid CoA-transferase
   Succinyl-CoA + Acetoacetate => Acetoacetyl-CoA + Succinate
   Genes: PP3123 and PP3122

261. Succinate:CoA ligase (ADP-forming)
   Succinate + ATP + CoA => Succinyl-CoA + ADP + Orthophosphate
   Genes: PP4185 and PP4186

262. Succinate:CoA ligase (ADP-forming)
   Succinyl-CoA + ADP + Orthophosphate => Succinate + ATP + CoA
   Genes: PP4185 and PP4186

263. Succinate:(acceptor) oxidoreductase
   FAD + Succinate => Fumarate + FADH2
   Genes: PP4190 and PP4191 and PP4192 and PP4193

264. N6-(1,2-Dicarboxyethyl)AMP AMP-lyase
   Fumarate + AMP => N6-(1,2-Dicarboxyethyl)-AMP
   Genes: PP4016

265. N6-(1,2-Dicarboxyethyl)AMP AMP-lyase
   N6-(1,2-Dicarboxyethyl)-AMP => Fumarate + AMP
   Genes: PP4016

266. fumarate transport in/out via proton symport
   Fumarate + H+ => H+[e] + Fumarate[e]
   Genes: PP2255 or PP1188

267. ASPt2
   H+[e] + L-Aspartate[e] => L-Aspartate + H+
   Genes: PP0137 or (PP1168 and (PP1167 or PP2056) and PP1169)

268. 1-(5-Phosphoribosyl)-5-amino-4-carboxyimidazole:L-aspartate ligase(ADP-forming)
   L-Aspartate + ATP + 1-(5-Phospho-D-ribosyl)-5-amino-4-imidazolecarboxylate => 1-(5'-Phosphoribosyl)-5-amino-4-(N-succinocarboxamide)-imidazole + ADP + Orthophosphate + H+
   Genes: PP1240

269. 1-(5-Phosphoribosyl)-5-amino-4-carboxyimidazole:L-aspartate ligase(ADP-forming)
   1-(5'-Phosphoribosyl)-5-amino-4-(N-succinocarboxamide)-imidazole + ADP + Orthophosphate + H+ => L-Aspartate + ATP + 1-(5-Phospho-D-ribosyl)-5-amino-4-imidazolecarboxylate
   Genes: PP1240

270. ASPt2
   L-Aspartate + H+ => H+[e] + L-Aspartate[e]
   Genes: PP0137 or (PP1168 and (PP1167 or PP2056) and PP1169)

271. ASPabc
   L-Aspartate[e] + H2O + ATP => ADP + Orthophosphate + L-Aspartate + H+
   Genes: PP1071 and PP1069 and PP1070 and PP1068

272. ATP:L-aspartate 4-phosphotransferase
   L-Aspartate + ATP => ADP + 4-Phospho-L-aspartate
   Genes: PP4473

273. L-Aspartate-4-semialdehyde:NADP+ oxidoreductase (phosphorylating)
   4-Phospho-L-aspartate + NADPH + H+ => L-Aspartate 4-semialdehyde + Orthophosphate + NADP+
   Genes: (PP1992) or (PP1989)

274. L-Homoserine:NADP+ oxidoreductase
   L-Aspartate 4-semialdehyde + NADPH + H+ => NADP+ + L-Homoserine
   Genes: PP1470

275. L-Homoserine:NADP+ oxidoreductase
   NADP+ + L-Homoserine => L-Aspartate 4-semialdehyde + NADPH + H+
   Genes: PP1470

276. L-Aspartate-4-semialdehyde:NADP+ oxidoreductase (phosphorylating)
   L-Aspartate 4-semialdehyde + Orthophosphate + NADP+ => 4-Phospho-L-aspartate + NADPH + H+
   Genes: (PP1992) or (PP1989)

277. ATP:L-aspartate 4-phosphotransferase
   ADP + 4-Phospho-L-aspartate => L-Aspartate + ATP
   Genes: PP4473

278. L-Aspartic acid:oxygen oxidoreductase (deaminating)
   H2O + Oxygen + L-Aspartate => Oxaloacetate + NH4+ + H2O2
   Genes: PP1426

279. (S)-Malate:NAD+ oxidoreductase
   Oxaloacetate + H+ + NADH => (S)-Malate + NAD+
   Genes: (PP3591) or (PP0654)

280. (S)-Malate:NAD+ oxidoreductase
   (S)-Malate + NAD+ => Oxaloacetate + H+ + NADH
   Genes: (PP3591) or (PP0654)

281. Citrate oxaloacetate-lyase ((pro-3S)-CH2COO- -< acetyl-CoA) (R)
   Oxaloacetate + H2O + Acetyl-CoA => H+ + CoA + Citrate
   Genes: PP4194

282. Citrate hydro-lyase
   3 H+ + Citrate => H2O + cis-Aconitate
   Genes: PP2336 or PP2339 or PP2112

283. Isocitrate hydro-lyase
   H2O + cis-Aconitate => Isocitrate + 3 H+
   Genes: PP2336 or PP2339 or PP2112

284. Isocitrate hydro-lyase
   Isocitrate + 3 H+ => H2O + cis-Aconitate
   Genes: PP2336 or PP2339 or PP2112

285. Citrate hydro-lyase
   H2O + cis-Aconitate => 3 H+ + Citrate
   Genes: PP2336 or PP2339 or PP2112

286. Isocitrate glyoxylate-lyase
   Isocitrate => Glyoxylate + Succinate
   Genes: PP4116

287. SUCCt2b
   Succinate + H+ => H+[e] + Succinate[e]
   Genes: PP2255 or PP1188

288. SUCCt2 2
   2 H+[e] + Succinate[e] => Succinate + 2 H+
   Genes: PP1169 and PP1168 and (PP1167 or PP2056)

289. D-glucarate transport via proton symport, reversible
   D-Glucarate[e] + H+[e] => D-Glucarate + H+
   Genes: PP3600

290. D-glucarate transport via proton symport, reversible
   D-Glucarate + H+ => D-Glucarate[e] + H+[e]
   Genes: PP3600

291. D-alanine transport via proton symport
   D-Alanine[e] + H+[e] => D-Alanine + H+
   Genes: PP1059 or PP5031

292. D-alanine-D-alanine ligase
   2 D-Alanine + ATP => ADP + Orthophosphate + H+ + D-Alanyl-D-alanine
   Genes: (PP1339) or (PP4346)

293. D-alanine-D-alanine ligase
   ADP + Orthophosphate + H+ + D-Alanyl-D-alanine => 2 D-Alanine + ATP
   Genes: (PP1339) or (PP4346)

294. D-alanine transport via proton symport
   D-Alanine + H+ => D-Alanine[e] + H+[e]
   Genes: PP1059 or PP5031

295. Benzoate transport in via proton symport
   Benzoate[e] + H+[e] => Benzoate + H+
   Genes: PP3165

296. Benzoate transport in via proton symport
   Benzoate + H+ => Benzoate[e] + H+[e]
   Genes: PP3165

297. allantoin transport in via proton symport
   H+[e] + Allantoin[e] => Allantoin + H+
   Genes: PP3187

298. allantoin transport in via proton symport
   Allantoin + H+ => H+[e] + Allantoin[e]
   Genes: PP3187

299. CHLt2r
   H+[e] + Choline[e] => Choline + H+
   Genes: PP2692 or PP3628 or PP5374 or PP0229 or PP3957 or PP5061

300. CHLt2r
   Choline + H+ => H+[e] + Choline[e]
   Genes: PP2692 or PP3628 or PP5374 or PP0229 or PP3957 or PP5061

301. L-tryptophan reversible transport via proton symport
   L-Tryptophan[e] + H+[e] => H+ + L-Tryptophan
   Genes: (PP0927) or (PP4495)

302. L-tryptophan reversible transport via proton symport
   H+ + L-Tryptophan => L-Tryptophan[e] + H+[e]
   Genes: (PP0927) or (PP4495)

303. PHEt2r
   H+[e] + L-Phenylalanine[e] => L-Phenylalanine + H+
   Genes: (PP0927) or (PP4495)

304. PHEt2r
   L-Phenylalanine + H+ => H+[e] + L-Phenylalanine[e]
   Genes: (PP0927) or (PP4495)

305. ABUTt2
   4-Aminobutanoate[e] + H+[e] => 4-Aminobutanoate + H+
   Genes: PP2543 or PP2911 or PP4106 or PP0284 or PP4407

306. ABUTt2
   4-Aminobutanoate + H+ => 4-Aminobutanoate[e] + H+[e]
   Genes: PP2543 or PP2911 or PP4106 or PP0284 or PP4407

307. SERt2r
   H+[e] + L-Serine[e] => L-Serine + H+
   Genes: PP3589

308. SERt2r
   L-Serine + H+ => H+[e] + L-Serine[e]
   Genes: PP3589

309. nitrate transport in via proton symport
   Nitrate[e] + H+[e] => Nitrate + H+
   Genes: PP2092

310. NADH:nitrate oxidoreductase (R)
   Nitrate + H+ + NADH => H2O + Nitrite + NAD+
   Genes: PP1703

311. NTRIR2x
   Nitrite + 5 H+ + 3 NADH => 2 H2O + NH4+ + 3 NAD+
   Genes: PP1706 and PP1705

312. glutarate transport via h+ symport
   H+[e] + Glutarate[e] => Glutarate + H+

313. Glutarate:CoA ligase (ADP-forming)
   Glutarate + ATP + CoA => ADP + Orthophosphate + Glutaryl-CoA

314. Glutaryl-CoA:(acceptor) 2,3-oxidoreductase (decarboxylating)
   FAD + Glutaryl-CoA + H+ => CO2 + Crotonoyl-CoA + FADH2
   Genes: PP0158

315. (S)-3-Hydroxybutanoyl-CoA hydro-lyase
   H2O + Crotonoyl-CoA => (S)-3-Hydroxybutanoyl-CoA
   Genes: PP2136 or PP4066 or PP1412 or PP1845 or PP4030

316. (S)-3-Hydroxybutanoyl-CoA hydro-lyase
   (S)-3-Hydroxybutanoyl-CoA => H2O + Crotonoyl-CoA
   Genes: PP2136 or PP4066 or PP1412 or PP1845 or PP4030

317. (S)-3-Hydroxybutanoyl-CoA 3-epimerase
   (S)-3-Hydroxybutanoyl-CoA => (R)-3-Hydroxybutanoyl-CoA
   Genes: PP2136

318. (S)-3-Hydroxybutanoyl-CoA 3-epimerase
   (R)-3-Hydroxybutanoyl-CoA => (S)-3-Hydroxybutanoyl-CoA
   Genes: PP2136

319. 3-hydroxybutyrate-CoA-acyl carrier protein transferase
   acyl carrier protein + (R)-3-Hydroxybutanoyl-CoA => (R)-3-Hydroxybutanoyl-[acyl-carrier protein] + CoA
   Genes: PP1408

320. 3-hydroxybutyrate-CoA-acyl carrier protein transferase
   (R)-3-Hydroxybutanoyl-[acyl-carrier protein] + CoA => acyl carrier protein + (R)-3-Hydroxybutanoyl-CoA
   Genes: PP1408

321. ACOATA
   Acetyl-CoA + acyl carrier protein => Acetyl-ACP + CoA
   Genes: PP4175 or PP1916 or PP3303 or PP4379 or PP4545

322. Acyl-[acyl-carrier-protein]:malonyl-[acyl-carrier-protein] C-acyltransferase (decarboxylating)
   Acetyl-ACP + Malonyl-[acyl-carrier protein] + H+ => Acetoacetyl-ACP + CO2 + acyl carrier protein
   Genes: PP3787 or PP4379 or PP4545

323. (3R)-3-Hydroxybutanoyl-[acyl-carrier protein]:NADP+ oxidoreductase
   Acetoacetyl-ACP + NADPH + H+ => NADP+ + (R)-3-Hydroxybutanoyl-[acyl-carrier protein]
   Genes: PP1914 or PP0581 or PP2783

324. (3R)-3-Hydroxybutanoyl-[acyl-carrier-protein] hydro-lyase
   (R)-3-Hydroxybutanoyl-[acyl-carrier protein] => But-2-enoyl-[acyl-carrier protein] + H2O
   Genes: PP4147 or PP1602

325. Butyryl-[acyl-carrier protein]:malonyl-CoA C-acyltransferase(decarboxylating, oxoacyl- and enoyl-reducing and thioester-hydrolysing)
   But-2-enoyl-[acyl-carrier protein] + H+ + NADH => Butyryl-[acyl-carrier protein] + NAD+

326. Butyryl-[acyl-carrier protein]:malonyl-[acyl-carrier-protein]C-acyltransferase (decarboxylating)
   Butyryl-[acyl-carrier protein] + Malonyl-[acyl-carrier protein] + H+ => CO2 + 3-Oxohexanoyl-[acyl-carrier protein] + acyl carrier protein
   Genes: PP1916 or PP4175

327. (3R)-3-Hydroxyhexanoyl-[acyl-carrier-protein]:NADP+ oxidoreductase
   NADPH + 3-Oxohexanoyl-[acyl-carrier protein] + H+ => (R)-3-Hydroxyhexanoyl-[acp] + NADP+
   Genes: PP1914 or PP0581 or PP2783

328. (3R)-3-Hydroxyhexanoyl-[acyl-carrier-protein] hydro-lyase
   (R)-3-Hydroxyhexanoyl-[acp] => H2O + trans-Hex-2-enoyl-[acp]
   Genes: PP4147 or PP1602

329. Hexanoyl-[acyl-carrier protein]:oxoacyl- and enoyl-reducing and thioester-hydrolysing)
   trans-Hex-2-enoyl-[acp] + H+ + NADH => Hexanoyl-[acyl-carrier protein] + NAD+

330. Hexanoyl-[acyl-carrier protein]:malonyl-[acyl-carrier-protein] C-acyltransferase
   Hexanoyl-[acyl-carrier protein] + Malonyl-[acyl-carrier protein] + H+ => 3-Oxooctanoyl-[acyl-carrier protein] + CO2 + acyl carrier protein
   Genes: PP1916 or PP4175

331. (3R)-3-Hydroxyoctanoyl-[acyl-carrier-protein]:NADP+ oxidoreductase
   3-Oxooctanoyl-[acyl-carrier protein] + NADPH + H+ => NADP+ + (R)-3-Hydroxyoctanoyl-[acyl-carrier protein]
   Genes: PP1914 or PP0581 or PP2783

332. (3R)-3-Hydroxyoctanoyl-[acyl-carrier-protein] hydro-lyase
   (R)-3-Hydroxyoctanoyl-[acyl-carrier protein] => H2O + trans-Oct-2-enoyl-[acp]
   Genes: PP4147 or PP1602

333. Octanoyl-[acyl-carrier protein]:malonyl-CoA C-acyltransferase(decarboxylating, oxoacyl- and enoyl-reducing and thioester-hydrolysing)
   trans-Oct-2-enoyl-[acp] + H+ + NADH => Octanoyl-[acyl-carrier protein] + NAD+

334. Octanoyl-[acyl-carrier protein]:malonyl-[acyl-carrier-protein]   C-acyltransferase (decarboxylating)
   Malonyl-[acyl-carrier protein] + Octanoyl-[acyl-carrier protein] + H+ => 3-oxodecanoyl-ACP + CO2 + acyl carrier protein
   Genes: PP1916 or PP4175

335. (3R)-3-Hydroxydecanoyl-[acyl-carrier-protein]:NADP+ oxidoreductase
   3-oxodecanoyl-ACP + NADPH + H+ => NADP+ + (R)-3-Hydroxydecanoyl-[acyl-carrier protein]
   Genes: PP1914 or PP0581 or PP2783

336. (3R)-3-Hydroxydecanoyl-[acyl-carrier-protein] hydro-lyase
   (R)-3-Hydroxydecanoyl-[acyl-carrier protein] => H2O + trans-Dec-2-enoyl-[acyl-carrier protein]
   Genes: PP4147 or PP1602

337. Decanoyl-[acyl-carrier protein]:malonyl-CoA C-acyltransferase(decarboxylating, oxoacyl- and enoyl-reducing and thioester-hydrolysing)
   trans-Dec-2-enoyl-[acyl-carrier protein] + H+ + NADH => Decanoyl-[acyl-carrier protein] + NAD+

338. Decanoyl-[acyl-carrier protein]:malonyl-[acyl-carrier-protein] C-acyltransferase
   Malonyl-[acyl-carrier protein] + Decanoyl-[acyl-carrier protein] + H+ => 3-Oxododecanoyl-[acyl-carrier protein] + CO2 + acyl carrier protein
   Genes: PP1916 or PP4175

339. (3R)-3-Hydroxydodecanoyl-[acyl-carrier-protein]:NADP+ oxidoreductase
   3-Oxododecanoyl-[acyl-carrier protein] + NADPH + H+ => (R)-3-Hydroxydodecanoyl-[acyl-carrier protein] + NADP+
   Genes: PP1914 or PP0581 or PP2783

340. Phosphatidic acid synthase (PPU)
   32 cis-9-hexadecenoyl-acp + 6 (R)-3-Hydroxydodecanoyl-[acyl-carrier protein] + 50 sn-Glycerol 3-phosphate + 17 cis-11-octadecenoyl-acp + 29 Palmitoyl-ACP (n-C16:0ACP) + 9 Dodecanoyl-ACP (n-C12:0ACP) + 7 (R)-3-Hydroxydecanoyl-[acyl-carrier protein] => Phosphatidic acid (PPU) + 100 acyl carrier protein
   Genes: PP0058 or PP1520

341. CDP-Diacylglycerol synthetase (PPU)
   50 CTP + Phosphatidic acid (PPU) + 50 H+ => 50 Pyrophosphate + CDPdiacylglycerol (PPU)
   Genes: PP1596

342. Phosphatidylserine synthase (PPU)
   50 L-Serine + CDPdiacylglycerol (PPU) => phosphatidylserine (PPU) + 50 CMP + 50 H+
   Genes: PP4677

343. Phosphatidylserine decarboxylase (PPU)
   phosphatidylserine (PPU) + 50 H+ => Phosphatidylethanolamine (PPU) + 50 CO2
   Genes: PP4908

344. Cardiolipin Synthase (PPU)
   Phosphatidylglycerol (PPU) + CDPdiacylglycerol (PPU) => Cardiolipin (PPU) + 50 CMP + 50 H+
   Genes: PP3264 or PP5364

345. Phosphatidylglycerol synthase (PPU)
   50 sn-Glycerol 3-phosphate + CDPdiacylglycerol (PPU) => Phosphatidylglycerophosphate (PPU) + 50 CMP + 50 H+
   Genes: PP4097

346. Phosphatidylglycerol phosphate phosphatase (PPU)
   50 H2O + Phosphatidylglycerophosphate (PPU) => 50 Orthophosphate + Phosphatidylglycerol (PPU)
   Genes: PP0520

347. (3R)-3-Hydroxydodecanoyl-[acyl-carrier-protein] hydro-lyase
   (R)-3-Hydroxydodecanoyl-[acyl-carrier protein] => H2O + trans-Dodec-2-enoyl-[acyl-carrier protein]
   Genes: PP4147 or PP1602

348. Dodecanoyl-[acyl-carrier protein]: malonyl-CoA C-acyltransferase(decarboxylating, oxoacyl- and enoyl-reducing andthioester-hydrolysing)
   H+ + trans-Dodec-2-enoyl-[acyl-carrier protein] + NADH => Dodecanoyl-ACP (n-C12:0ACP) + NAD+

349. Pseudomonas lipid A reaction 2
   Pseudomonas aeruginosa Lipid A precursor + 2 Dodecanoyl-ACP (n-C12:0ACP) => Pseudomonas aeruginosa Lipid A + 2 acyl carrier protein
   Genes: PP1735

350. 3-deoxy-D-manno-octulosonic acid transferase
   CMP-3-deoxy-D-manno-octulosonate + Pseudomonas aeruginosa Lipid A => Pseudomonas aeruginosa KDO-lipidA + CMP + H+
   Genes: PP4928

351. 3-deoxy-D-manno-octulosonic acid transferase
   CMP-3-deoxy-D-manno-octulosonate + Pseudomonas aeruginosa KDO-lipidA => Pseudomonas aeruginosa KDO2-lipidA + CMP + H+
   Genes: PP4928

352. heptosyltransferase I
   Pseudomonas aeruginosa KDO2-lipidA + ADP-L-glycero-D-manno-heptose => ADP + Pseudomonas aeruginosa LPS core precursor 1 + KDO2-lipidA + H+
   Genes: PP0342

353. heptosyltransferase II
   Pseudomonas aeruginosa LPS core precursor 1 + KDO2-lipidA + ADP-L-glycero-D-manno-heptose => ADP + Pseudomonas aeruginosa LPS core precursor 2 + KDO2-lipidA + H+
   Genes: PP0341

354. Pseudomonas LPS carbamoyl transferase
   Pseudomonas aeruginosa LPS core precursor 2 + KDO2-lipidA + Carbamoyl phosphate => Pseudomonas LPS core precursor 3 + KDO2-lipidA + Orthophosphate
   Genes: PP4944

355. Pseudomonas LPS carbamoyl kinase
   Pseudomonas LPS core precursor 3 + KDO2-lipidA + 3 ATP => 3 ADP + Pseudomonas LPS core precursor 4 + KDO2-lipidA + 3 H+
   Genes: PP0344 or PP0345

356. Pseudomonas LPS galactose transferase
   UDP-D-galactose + Pseudomonas LPS core precursor 4 + KDO2-lipidA => UDP + H+ + Pseudomonas LPS core precursor 5 + KDO2-lipidA
   Genes: PP0343

357. Pseudomonas LPS glucose 1,4-transferase
   UDPglucose + Pseudomonas LPS core precursor 5 + KDO2-lipidA => UDP + Pseudomonas LPS core precursor 6 + KDO2-lipidA + H+
   Genes: PP4943

358. Pseudomonas LPS alanine transferase
   Pseudomonas LPS core precursor 6 + KDO2-lipidA + L-Alanyl-tRNA(Ala) => tRNA(Ala) + Pseudomonas LPS core precursor 7 + KDO2-lipidA

359. Pseudomonas LPS beta-D-glucose 1,3-transferase
   UDPglucose + Pseudomonas LPS core precursor 7 + KDO2-lipidA => UDP + H+ + Pseudomonas LPS core precursor 8 + KDO2-lipidA

360. Pseudomonas LPS glucose 1,6-transferase
   UDPglucose + Pseudomonas LPS core precursor 8 + KDO2-lipidA => UDP + H+ + Pseudomonas LPS core precursor 9 + KDO2-lipidA

361. Pseudomonas putida LPS export by ABC-system
   H2O + ATP + Pseudomonas LPS core precursor 9 + KDO2-lipidA => Pseudomonas LPS core precursor 9 + KDO2-lipidA[e] + ADP + Orthophosphate + H+

362. Pseudomonas putida common antigen assembly
   Pseudomonas Common O Polysaccharide[e] + Pseudomonas LPS core precursor 9 + KDO2-lipidA[e] => H2O[e] + Pseudomonas putida LPS - common antigen[e]
   Genes: PP4936

363. H2O transport via diffusion
   H2O[e] => H2O

364. Gluconolactonase
   1,5-Gluconolactone[e] + H2O[e] => D-Gluconic acid[e] + H+[e]

365. NO2t2r
   H+[e] + Nitrite[e] => Nitrite + H+
   Genes: PP2092

366. ILEt2r
   H+[e] + L-Isoleucine[e] => L-Isoleucine + H+
   Genes: PP4184

367. L-Isoleucine:NAD+ oxidoreductase(deaminating)
   H2O + L-Isoleucine + NAD+ => NH4+ + (S)-3-Methyl-2-oxopentanoate + H+ + NADH
   Genes: PP4617

368. L-Isoleucine:NAD+ oxidoreductase(deaminating)
   NH4+ + (S)-3-Methyl-2-oxopentanoate + H+ + NADH => H2O + L-Isoleucine + NAD+
   Genes: PP4617

369. Isoleucyl-tRNA synthetase
   tRNA(Ile) + L-Isoleucine + ATP => Pyrophosphate + L-Isoleucyl-tRNA(Ile) + AMP
   Genes: PP0603

370. 3-Methyl-2-oxopentanoate:NAD+ oxidoreductase(CoA-mehtylpropanoylating)
   (S)-3-Methyl-2-oxopentanoate + CoA + NAD+ => CO2 + 2-Methylbutanoyl-CoA + NADH
   Genes: PP4404 and PP4401 and PP4402 and PP4403

371. 2-Methylbutanoyl-CoA:(acceptor) 2,3-oxidoreductase
   FAD + 2-Methylbutanoyl-CoA => 2-Methylbut-2-enoyl-CoA + FADH2
   Genes: PP2216 or PP2437 or PP4948 or PP3725 or PP4064

372. 2-Methylbutanoyl-CoA:(acceptor) 2,3-oxidoreductase
   2-Methylbut-2-enoyl-CoA + FADH2 => FAD + 2-Methylbutanoyl-CoA
   Genes: PP2216 or PP2437 or PP4948 or PP3725 or PP4064

373. (2S,3S)-3-Hydroxy-2-methylbutanoyl-CoA hydro-liase
   H2O + 2-Methylbut-2-enoyl-CoA => (2S,3S)-3-Hydroxy-2-methylbutanoyl-CoA
   Genes: PP2136 or PP4066 or PP1412 or PP1845 or PP4030

374. (2S,3S)-3-Hydroxy-2-methylbutanoyl-CoA hydro-liase
   (2S,3S)-3-Hydroxy-2-methylbutanoyl-CoA => H2O + 2-Methylbut-2-enoyl-CoA
   Genes: PP2136 or PP4066 or PP1412 or PP1845 or PP4030

375. (2S,3S)-3-Hydroxy-2-methylbutanoyl-CoA:NAD+ oxidoreductase
   (2S,3S)-3-Hydroxy-2-methylbutanoyl-CoA + NAD+ => H+ + 2-Methylacetoacetyl-CoA + NADH
   Genes: PP2136 or PP2047 or PP0302 or PP2214

376. (2S,3S)-3-Hydroxy-2-methylbutanoyl-CoA:NAD+ oxidoreductase
   H+ + 2-Methylacetoacetyl-CoA + NADH => (2S,3S)-3-Hydroxy-2-methylbutanoyl-CoA + NAD+
   Genes: PP2136 or PP2047 or PP0302 or PP2214

377. L-LACt2r
   H+[e] + (S)-Lactate[e] => (S)-Lactate + H+
   Genes: PP4735

378. (S)-Lactate:ferricytochrome-c 2-oxidoreductase
   2 Ferricytochrome c + (S)-Lactate => Pyruvate + 2 Ferrocytochrome c + 2 H+
   Genes: PP4736

379. 2-dehydro-3-deoxy-D-gluconate-6-phosphateD-glyceraldehyde-3-phosphate-lyase
   D-Glyceraldehyde 3-phosphate + Pyruvate => 2-Dehydro-3-deoxy-6-phospho-D-gluconate
   Genes: PP1024

380. 2-dehydro-3-deoxy-D-gluconate-6-phosphateD-glyceraldehyde-3-phosphate-lyase
   2-Dehydro-3-deoxy-6-phospho-D-gluconate => D-Glyceraldehyde 3-phosphate + Pyruvate
   Genes: PP1024

381. L-Aspartate-4-semialdehyde hydro-lyase (adding pyruvate andcyclizing)
   L-Aspartate 4-semialdehyde + Pyruvate => 2 H2O + 2,3-Dihydrodipicolinate + H+
   Genes: (PP1257) or (PP2036) or (PP1237)

382. 2,3,4,5-Tetrahydrodipicolinate:NADP+ oxidoreductase (R)
   2,3-Dihydrodipicolinate + NADPH + H+ => 2,3,4,5-Tetrahydrodipicolinate + NADP+
   Genes: PP4725

383. Succinyl-CoA:2,3,4,5-tetrahydropyridine-2-carboxylateN-succinyltransferase
   Succinyl-CoA + H2O + 2,3,4,5-Tetrahydrodipicolinate => N-Succinyl-2-L-amino-6-oxoheptanedioate + CoA
   Genes: PP1530

384. Pyruvate:NAD+ 2-oxidoreductase (CoA-acetylating)
   Pyruvate + CoA + NAD+ => Acetyl-CoA + CO2 + NADH
   Genes: PP0338 and PP0339 and (PP4187 or PP5366)

385. Decanoyl-CoA:acetyl-CoA C-acyltransferase
   Acetyl-CoA + Decanoyl-CoA => 3-Oxododecanoyl-CoA + CoA
   Genes: PP2137 or PP3280

386. (S)-3-Hydroxydodecanoyl-CoA:NAD+ oxidoreductase
   H+ + 3-Oxododecanoyl-CoA + NADH => (S)-3-Hydroxydodecanoyl-CoA + NAD+
   Genes: PP2136 or PP2047 or PP0302 or PP2214

387. (S)-3-Hydroxydodecanoyl-CoA:NAD+ oxidoreductase
   (S)-3-Hydroxydodecanoyl-CoA + NAD+ => H+ + 3-Oxododecanoyl-CoA + NADH
   Genes: PP2136 or PP2047 or PP0302 or PP2214

388. Decanoyl-CoA:acetyl-CoA C-acyltransferase
   3-Oxododecanoyl-CoA + CoA => Acetyl-CoA + Decanoyl-CoA
   Genes: PP2137 or PP3280

389. Octanoyl-CoA:acetyl-CoA C-acyltransferase
   Acetyl-CoA + Octanoyl-CoA => 3-Oxodecanoyl-CoA + CoA
   Genes: PP2137 or PP3280

390. (S)-Hydroxydecanoyl-CoA:NAD+ oxidoreductase
   H+ + 3-Oxodecanoyl-CoA + NADH => (S)-Hydroxydecanoyl-CoA + NAD+
   Genes: PP2136 or PP2047 or PP0302 or PP2214

391. (S)-Hydroxydecanoyl-CoA hydro-lyase
   (S)-Hydroxydecanoyl-CoA => H2O + trans-Dec-2-enoyl-CoA
   Genes: PP2136 or PP4066 or PP1412 or PP1845 or PP4030

392. (S)-Hydroxydecanoyl-CoA hydro-lyase
   H2O + trans-Dec-2-enoyl-CoA => (S)-Hydroxydecanoyl-CoA
   Genes: PP2136 or PP4066 or PP1412 or PP1845 or PP4030

393. (S)-Hydroxydecanoyl-CoA:NAD+ oxidoreductase
   (S)-Hydroxydecanoyl-CoA + NAD+ => H+ + 3-Oxodecanoyl-CoA + NADH
   Genes: PP2136 or PP2047 or PP0302 or PP2214

394. Octanoyl-CoA:acetyl-CoA C-acyltransferase
   3-Oxodecanoyl-CoA + CoA => Acetyl-CoA + Octanoyl-CoA
   Genes: PP2137 or PP3280

395. L-Serine + Acetyl-CoA >=< O-Acetyl-L-serine + CoA
   Acetyl-CoA + L-Serine => O-Acetyl-L-serine + CoA
   Genes: PP0228 or PP0840

396. O3-Acetyl-L-serine acetate-lyase (adding hydrogen sulfide)
   O-Acetyl-L-serine + Hydrogen sulfide => Acetate + L-Cysteine + H+
   Genes: (PP4571) or (PP1654)

397. Acetate:CoA ligase (AMP-forming)
   Acetate + ATP + CoA => Pyrophosphate + Acetyl-CoA + AMP
   Genes: PP4702 or PP4487 or PP2213

398. Acetyl-CoA:D-glucosamine-1-phosphate N-acetyltransferase
   Acetyl-CoA + D-Glucosamine 1-phosphate => N-Acetyl-D-glucosamine 1-phosphate + H+ + CoA
   Genes: PP5411

399. UTP:N-acetyl-alpha-D-glucosamine-1-phosphate uridylyltransferase
   N-Acetyl-D-glucosamine 1-phosphate + UTP + H+ => Pyrophosphate + UDP-N-acetyl-D-glucosamine
   Genes: PP5411

400. 3-Carboxy-3-hydroxy-4-methylpentanoate3-methyl-2-oxobutanoate-lyase (CoA-acetylating) (R)
   H2O + Acetyl-CoA + 3-Methyl-2-oxobutanoate => 2-Isopropylmalate + H+ + CoA
   Genes: PP1025

401. 2-Isopropylmalate hydro-lyase
   2-Isopropylmalate => H2O + 2-Isopropylmaleate
   Genes: PP1986 and PP1985

402. 2-Isopropylmalate hydro-lyase
   H2O + 2-Isopropylmaleate => 2-Isopropylmalate
   Genes: PP1986 and PP1985

403. 3-Isopropylmalate hydro-lyase
   H2O + 2-Isopropylmaleate => 3-Isopropylmalate
   Genes: PP1986 and PP1985

404. 3-Isopropylmalate:NAD+ oxidoreductase
   3-Isopropylmalate + NAD+ => 3-Carboxy-4-methyl-2-oxopentanoate + H+ + NADH
   Genes: PP1988

405. 3-Isopropylmalate:NAD+ oxidoreductase
   3-Carboxy-4-methyl-2-oxopentanoate + H+ + NADH => 3-Isopropylmalate + NAD+
   Genes: PP1988

406. 3-Isopropylmalate hydro-lyase
   3-Isopropylmalate => H2O + 2-Isopropylmaleate
   Genes: PP1986 and PP1985

407. 4-Methyl-2-oxopentanoate + CO2 >=<3-Carboxy-4-methyl-2-oxopentanoate (R)
   3-Carboxy-4-methyl-2-oxopentanoate + H+ => 4-Methyl-2-oxopentanoate + CO2

408. L-Leucine:NAD+ oxidoreductase(deaminating)
   4-Methyl-2-oxopentanoate + NH4+ + H+ + NADH => H2O + L-Leucine + NAD+
   Genes: PP4617

409. L-Leucine:NAD+ oxidoreductase(deaminating)
   H2O + L-Leucine + NAD+ => 4-Methyl-2-oxopentanoate + NH4+ + H+ + NADH
   Genes: PP4617

410. 4-Methyl-2-oxopentanoate:NAD+ oxidoreductase(CoA-mehtylpropanoylating)
   4-Methyl-2-oxopentanoate + CoA + NAD+ => 3-Methylbutanoyl-CoA + CO2 + NADH
   Genes: PP4404 and PP4401 and PP4402 and PP4403

411. 3-Methylbutanoyl-CoA:(acceptor) 2,3-oxidoreductase
   FAD + 3-Methylbutanoyl-CoA => 3-Methylcrotonyl-CoA + FADH2
   Genes: PP2216 or PP2437 or PP1893

412. 3-Methylcrotonoyl-CoA:carbon-dioxide ligase (ADP-forming)
   HCO3 + 3-Methylcrotonyl-CoA + ATP => ADP + Orthophosphate + 3-Methylglutaconyl-CoA + H+
   Genes: PP4065 and PP4067

413. (S)-3-Hydroxy-3-methylglutaryl-CoA hydro-lyase
   H2O + 3-Methylglutaconyl-CoA => (S)-3-Hydroxy-3-methylglutaryl-CoA
   Genes: PP4066

414. (S)-3-Hydroxy-3-methylglutaryl-CoA hydro-lyase
   (S)-3-Hydroxy-3-methylglutaryl-CoA => H2O + 3-Methylglutaconyl-CoA
   Genes: PP4066

415. (S)-3-Hydroxy-3-methylglutaryl-CoA acetoacetate-lyase
   (S)-3-Hydroxy-3-methylglutaryl-CoA => Acetyl-CoA + Acetoacetate
   Genes: PP3540

416. L-Malate glyoxylate-lyase (CoA-acetylating) (R)
   H2O + Acetyl-CoA + Glyoxylate => (S)-Malate + H+ + CoA
   Genes: PP0356

417. (S)-Malate hydro-lyase
   (S)-Malate => H2O + Fumarate
   Genes: (PP1755) or (PP0897) or (PP0944)

418. 1-(5'-Phosphoribosyl)-5-amino-4-(N-succinocarboxamide)-imidazoleAMP-lyase
   1-(5'-Phosphoribosyl)-5-amino-4-imidazolecarboxamide + Fumarate => 1-(5'-Phosphoribosyl)-5-amino-4-(N-succinocarboxamide)-imidazole
   Genes: PP4016

419. 1-(5'-Phosphoribosyl)-5-amino-4-(N-succinocarboxamide)-imidazoleAMP-lyase
   1-(5'-Phosphoribosyl)-5-amino-4-(N-succinocarboxamide)-imidazole => 1-(5'-Phosphoribosyl)-5-amino-4-imidazolecarboxamide + Fumarate
   Genes: PP4016

420. (S)-Malate hydro-lyase
   H2O + Fumarate => (S)-Malate
   Genes: (PP1755) or (PP0897) or (PP0944)

421. (S)-Malate:NADP+ oxidoreductase(oxaloacetate-decarboxylating)
   (S)-Malate + NAD+ => Pyruvate + CO2 + NADH
   Genes: PP5085

422. ATP:pyruvate,water phosphotransferase
   H2O + Pyruvate + ATP => Orthophosphate + AMP + 2 H+ + Phosphoenolpyruvate
   Genes: PP2082

423. 2-Phospho-D-glucerate hydro-lyase
   H2O + Phosphoenolpyruvate => 2-Phospho-D-glycerate
   Genes: PP1612

424. GTP:pyruvate O2-phosphotransferase (R)
   GDP + H+ + Phosphoenolpyruvate => Pyruvate + GTP
   Genes: (PP1362) or (PP4301)

425. L-Cysteine L-homocysteine-lyase (deaminating) (R)
   Pyruvate + NH4+ + Hydrogen sulfide => H2O + L-Cysteine
   Genes: PP4594

426. 2-aceto-2-hydroxybutanoate synthesis
   Pyruvate + H+ + 2-Oxobutanoate => (S)-2-Aceto-2-hydroxybutanoate + CO2
   Genes: PP4679 and (PP4680 or PP1157 or PP3365 or PP1394)